Pantothenate and CoA biosynthesis in Yarrowia lipolytica
Subsystem of Genome-scale model of Yarrowia lipolytica W29 (yhong075-sketch/iyali26_gem), a genome-scale metabolic model of Yarrowia lipolytica. It holds 12 reactions and 10 genes.

1. 3-methyl-2-oxobutanoate hydroxymethyltransferase, EC 2.1.2.11
   H2O + 3-methyl-2-oxobutanoate + 5,10-methylenetetrahydrofolate → 2-dehydropantoate + THF  (mitochondria)
   Genes: YALI1_B24638g

2. acetohydroxy acid isomeroreductase, EC 1.1.1.86
   2 H+_p+1 + 2-acetyllactic acid + NADPH → (R)-2,3-dihydroxy-3-methylbutanoate + NADP(+)_C21H28N7O17P3  (mitochondria)
   Genes: YALI1_D03952g

3. dephospho-CoA kinase, EC 2.7.1.24
   ATP + 3'-dephospho-CoA + 2 H+_p+1 → coenzyme A + ADP  (mitochondria)
   Genes: YALI1_F13202g

4. ATP:pantothenate 4'-phosphotransferase, EC 2.7.1.33
   ATP + pantetheine → ADP + pantetheine 4'-phosphate  (cytoplasm)
   Genes: YALI1_D33780g

5. pantetheine-phosphate adenylyltransferase, EC 2.7.7.3
   ATP + pantetheine 4'-phosphate → 2 H+_p+1 + diphosphate + 3'-dephospho-CoA  (cytoplasm)
   Genes: YALI1_D24649g

6. 2-dehydropantoate 2-reductase, EC 1.1.1.169
   H+_p+1 + NADPH + 2-dehydropantoate → NADP(+)_C21H28N7O17P3 + (R)-pantoate  (cytoplasm)
   Genes: YALI1_F27761g

7. pantothenate synthase, EC 6.3.2.1
   (R)-pantoate + ATP + beta-alanine → AMP + diphosphate + (R)-pantothenate  (cytoplasm)
   Genes: YALI1_B08123g

8. pantothenate kinase, EC 2.7.1.33
   ATP + (R)-pantothenate → ADP + (R)-4'-phosphopantothenic acid  (cytoplasm)
   Genes: YALI1_D33780g

9. phosphopantothenate-cysteine ligase, EC 6.3.2.5
   CTP + L-cysteine + (R)-4'-phosphopantothenic acid → 3 H+_p+1 + CMP + diphosphate + N-[(R)-4-phosphonopantothenoyl]-L-cysteine  (cytoplasm)
   Genes: YALI1_C09380g

10. phosphopantothenoylcysteine decarboxylase, EC 4.1.1.36
   3 H+_p+1 + N-[(R)-4-phosphonopantothenoyl]-L-cysteine → carbon dioxide + pantetheine 4'-phosphate  (cytoplasm)
   Genes: COBRAProtein572 and YALI1_C08173g

11. dephospho-CoA kinase, EC 2.7.1.24
   ATP + 3'-dephospho-CoA + 2 H+_p+1 → coenzyme A + ADP  (cytoplasm)
   Genes: YALI1_F13202g

12. ATP:pantothenate 4'-phosphotransferase, EC 2.7.1.33
   ATP + N-pantothenoylcysteine → H+_p+1 + ADP + N-[(R)-4-phosphonopantothenoyl]-L-cysteine  (cytoplasm)
   Genes: YALI1_D33780g

Genes: YALI1_F27761g, YALI1_B24638g, YALI1_D03952g, YALI1_F13202g, YALI1_D24649g, YALI1_D33780g, YALI1_B08123g, YALI1_C09380g, COBRAProtein572, YALI1_C08173g